AGORA2 Escherichia coli KTE93: Phenylpropanoid biosynthesis
Organism: Escherichia coli KTE93
4 reactions and 2 genes.

1. Coniferyl aldehyde:NADP oxidoreductase (CALDHOR)
   Coniferaldehyde + H2O + NADP+ ⇌ Ferulate + 2 H+ + NADPH  (cytosol)
   Genes: A1WE_RS15910 or WP_001313766.1

2. Coniferyl aldehyde:NAD oxidoreductase (CALDOR)
   Coniferaldehyde + H2O + NAD+ ⇌ Ferulate + 2 H+ + NADH  (cytosol)
   Genes: WP_001313766.1 or A1WE_RS15910

3. sinapoyl aldehyde:NADP oxidoreductase (SALDOR)
   H2O + NADP+ + Sinapaldehyde ⇌ 2 H+ + NADPH + Sinapate  (cytosol)
   Genes: A1WE_RS15910 or WP_001313766.1

4. sinapoyl aldehyde:NAD oxidoreductase (SPLALDOR)
   H2O + NAD+ + Sinapaldehyde ⇌ 2 H+ + NADH + Sinapate  (cytosol)
   Genes: WP_001313766.1 or A1WE_RS15910